Fructose and mannose metabolism in Vibrio fluvialis I21563
Subsystem of AGORA2 Vibrio fluvialis I21563, a genome-scale metabolic model of Vibrio fluvialis I21563, version 2.01. It holds 11 reactions and 12 genes.

1. D-Fructose 1-Phosphate D-Glyceraldehyde-3-Phosphate-Lyase, EC 4.1.2.13
   D-Fructose 1-phosphate <-> Dihydroxyacetone phosphate + D-Glyceraldehyde  (cytosol)
   Genes: g.210315.CDS.62

2. Triokinase, EC 2.7.1.28
   ATP + D-Glyceraldehyde -> ADP + Glyceraldehyde 3-phosphate + H+  (cytosol)
   Genes: g.210315.CDS.2987

3. Fucokinase, EC 2.7.1.52
   ATP + L-fucose -> ADP + L-Fucose 1-phosphate + H+  (cytosol)
   Genes: g.210315.CDS.3838

4. Hexokinase (D-Mannose:ATP), EC 2.7.1.1, 2.7.1.7
   ATP + D-Mannose -> ADP + H+ + D-Mannose 6-phosphate  (cytosol)

5. Mannose-6-Phosphate Isomerase, EC 5.3.1.8
   D-Mannose 6-phosphate <-> D-Fructose 6-phosphate  (cytosol)
   Genes: g.210315.CDS.3012 or g.210315.CDS.3447

6. mannitol-1-phosphate 5-dehydrogenase, EC 1.1.1.17
   D-Mannitol 1-phosphate + NAD+ <-> D-Fructose 6-phosphate + H+ + NADH  (cytosol)
   Genes: ((g.210315.CDS.3067)) or ((g.210315.CDS.3067))

7. Phosphomannomutase, EC 5.4.2.8
   D-Mannose 1-phosphate <-> D-Mannose 6-phosphate  (cytosol)
   Genes: g.210315.CDS.243 or g.210315.CDS.380

8. Alpha-galactosidase (EC 3.2.1.22)
   H2O + mannotriose (beta-1,4) <-> D-Galactose + Melibiose  (cytosol)
   Genes: g.210315.CDS.451

9. D-mannitol dehydrogenase, EC 1.1.1.67, 1.1.1.11
   D-Mannitol + NAD+ <-> D-Fructose + H+ + NADH  (cytosol)
   Genes: g.210315.CDS.2314

10. Hexokinase (D-Fructose:ATP), EC 2.7.1.1, 2.7.1.4
   ATP + D-Fructose -> ADP + D-Fructose 6-phosphate + H+  (cytosol)
   Genes: g.210315.CDS.349

11. xylose isomerase, EC 5.3.1.5
   D-glucose <-> D-Fructose  (cytosol)
   Genes: g.210315.CDS.4047